Folate transport and metabolism - Streptomyces sp. VB1
KEGG pathway stvb04981
Organism: Streptomyces sp. VB1 (Prokaryotes > Bacteria > Actinomycetota > Streptomyces)
Derived from the reference map by orthology, which does not show that the pathway is active here.
Only part of this genome's gene assignments is listed here.
Class: Organismal Systems > Digestive system

Genes
* mmuM (OH133_07030): homocysteine S-methyltransferase [K00547; EC 2.1.1.10]
* metH (OH133_31220): 5-methyltetrahydrofolate--homocysteine methyltransferase [K00548; EC 2.1.1.13]
* OH133_11540: serine hydroxymethyltransferase [K00600; EC 2.1.2.1]
